A KEGG organism pathway
Organism: Campylobacter fetus subsp. testudinum 03-427 (Prokaryotes > Bacteria > Campylobacterota > Campylobacter)
Projected from a reference pathway through KEGG orthologs, so not all of it need apply to this organism.

## Reaction sequence 1
1. Acetyl-[acyl-carrier protein] + Malonyl-[acyl-carrier protein] => Acetoacetyl-[acp]. Acetyl-[acyl-carrier protein] + Malonyl-[acyl-carrier protein] <=> Acetoacetyl-[acp] + CO2 + Acyl-carrier protein (R04355, EC 2.3.1.179). Catalysed by 3-oxoacyl-[acyl-carrier-protein] synthase II: fabF (CFT03427_1327).
2. Acetoacetyl-[acp] => (3R)-3-Hydroxybutanoyl-[acyl-carrier protein]. (3R)-3-Hydroxybutanoyl-[acyl-carrier protein] + NADP+ <=> Acetoacetyl-[acp] + NADPH + H+ (R04533, EC 1.1.1.100). Catalysed by 3-oxoacyl-[acyl-carrier protein] reductase: fabG (CFT03427_1325).
3. (3R)-3-Hydroxybutanoyl-[acyl-carrier protein] => But-2-enoyl-[acyl-carrier protein]. (3R)-3-Hydroxybutanoyl-[acyl-carrier protein] <=> But-2-enoyl-[acyl-carrier protein] + H2O (R04428, EC 4.2.1.59). Catalysed by 3-hydroxyacyl-[acyl-carrier-protein] dehydratase: fabZ (CFT03427_0321).
4. But-2-enoyl-[acyl-carrier protein] => Butyryl-[acp]. Butyryl-[acp] + NAD+ <=> But-2-enoyl-[acyl-carrier protein] + NADH + H+ (R04429, EC 1.3.1.9). Catalysed by enoyl-[acyl-carrier protein] reductase I: fabI (CFT03427_1390). Alternatively: Butyryl-[acp] + NADP+ <=> But-2-enoyl-[acyl-carrier protein] + NADPH + H+ (R04430, EC 1.3.1.10). Catalysed by enoyl-[acyl-carrier protein] reductase I: fabI.
5. Butyryl-[acp] + Malonyl-[acyl-carrier protein] => 3-Oxohexanoyl-[acp]. Butyryl-[acp] + Malonyl-[acyl-carrier protein] <=> 3-Oxohexanoyl-[acp] + CO2 + Acyl-carrier protein (R04952, EC 2.3.1.179). Catalysed by 3-oxoacyl-[acyl-carrier-protein] synthase II: fabF.
6. 3-Oxohexanoyl-[acp] => (3R)-3-Hydroxyhexanoyl-[acyl-carrier protein]. (3R)-3-Hydroxyhexanoyl-[acyl-carrier protein] + NADP+ <=> 3-Oxohexanoyl-[acp] + NADPH + H+ (R04953, EC 1.1.1.100). Catalysed by 3-oxoacyl-[acyl-carrier protein] reductase: fabG.
7. (3R)-3-Hydroxyhexanoyl-[acyl-carrier protein] => trans-Hex-2-enoyl-[acp]. (3R)-3-Hydroxyhexanoyl-[acyl-carrier protein] <=> trans-Hex-2-enoyl-[acp] + H2O (R04954, EC 4.2.1.59). Catalysed by 3-hydroxyacyl-[acyl-carrier-protein] dehydratase: fabZ.
8. trans-Hex-2-enoyl-[acp] => Hexanoyl-[acp]. Hexanoyl-[acp] + NAD+ <=> trans-Hex-2-enoyl-[acp] + NADH + H+ (R04955, EC 1.3.1.9). Catalysed by enoyl-[acyl-carrier protein] reductase I: fabI. Alternatively: Hexanoyl-[acp] + NADP+ <=> trans-Hex-2-enoyl-[acp] + NADPH + H+ (R04956, EC 1.3.1.10). Catalysed by enoyl-[acyl-carrier protein] reductase I: fabI.
9. Hexanoyl-[acp] + Malonyl-[acyl-carrier protein] => 3-Oxooctanoyl-[acp]. Hexanoyl-[acp] + Malonyl-[acyl-carrier protein] <=> 3-Oxooctanoyl-[acp] + CO2 + Acyl-carrier protein (R04957, EC 2.3.1.179). Catalysed by 3-oxoacyl-[acyl-carrier-protein] synthase II: fabF.
10. 3-Oxooctanoyl-[acp] => (3R)-3-Hydroxyoctanoyl-[acyl-carrier protein]. (3R)-3-Hydroxyoctanoyl-[acyl-carrier protein] + NADP+ <=> 3-Oxooctanoyl-[acp] + NADPH + H+ (R04536, EC 1.1.1.100). Catalysed by 3-oxoacyl-[acyl-carrier protein] reductase: fabG.
11. (3R)-3-Hydroxyoctanoyl-[acyl-carrier protein] => trans-Oct-2-enoyl-[acp]. (3R)-3-Hydroxyoctanoyl-[acyl-carrier protein] <=> trans-Oct-2-enoyl-[acp] + H2O (R04537, EC 4.2.1.59). Catalysed by 3-hydroxyacyl-[acyl-carrier-protein] dehydratase: fabZ.
12. trans-Oct-2-enoyl-[acp] => Octanoyl-[acp]. Octanoyl-[acp] + NAD+ <=> trans-Oct-2-enoyl-[acp] + NADH + H+ (R04958, EC 1.3.1.9). Catalysed by enoyl-[acyl-carrier protein] reductase I: fabI. Alternatively: Octanoyl-[acp] + NADP+ <=> trans-Oct-2-enoyl-[acp] + NADPH + H+ (R04959, EC 1.3.1.10). Catalysed by enoyl-[acyl-carrier protein] reductase I: fabI.
13. Octanoyl-[acp] + Malonyl-[acyl-carrier protein] => 3-Oxodecanoyl-[acp]. Octanoyl-[acp] + Malonyl-[acyl-carrier protein] <=> 3-Oxodecanoyl-[acp] + CO2 + Acyl-carrier protein (R04960, EC 2.3.1.179). Catalysed by 3-oxoacyl-[acyl-carrier-protein] synthase II: fabF.
14. 3-Oxodecanoyl-[acp] => (3R)-3-Hydroxydecanoyl-[acyl-carrier protein]. (3R)-3-Hydroxydecanoyl-[acyl-carrier protein] + NADP+ <=> 3-Oxodecanoyl-[acp] + NADPH (R04534, EC 1.1.1.100). Catalysed by 3-oxoacyl-[acyl-carrier protein] reductase: fabG.
15. (3R)-3-Hydroxydecanoyl-[acyl-carrier protein] => trans-Dec-2-enoyl-[acp]. (3R)-3-Hydroxydecanoyl-[acyl-carrier protein] <=> trans-Dec-2-enoyl-[acp] + H2O (R04535, EC 4.2.1.59). Catalysed by 3-hydroxyacyl-[acyl-carrier-protein] dehydratase: fabZ.
16. trans-Dec-2-enoyl-[acp] => Decanoyl-[acp]. Decanoyl-[acp] + NAD+ <=> trans-Dec-2-enoyl-[acp] + NADH + H+ (R04961, EC 1.3.1.9). Catalysed by enoyl-[acyl-carrier protein] reductase I: fabI. Alternatively: Decanoyl-[acp] + NADP+ <=> trans-Dec-2-enoyl-[acp] + NADPH + H+ (R04962, EC 1.3.1.10). Catalysed by enoyl-[acyl-carrier protein] reductase I: fabI.
17. Decanoyl-[acp] + Malonyl-[acyl-carrier protein] => 3-Oxododecanoyl-[acp]. Decanoyl-[acp] + Malonyl-[acyl-carrier protein] <=> 3-Oxododecanoyl-[acp] + CO2 + Acyl-carrier protein (R04963, EC 2.3.1.179). Catalysed by 3-oxoacyl-[acyl-carrier-protein] synthase II: fabF.
18. 3-Oxododecanoyl-[acp] => (3R)-3-Hydroxydodecanoyl-[acyl-carrier protein]. (3R)-3-Hydroxydodecanoyl-[acyl-carrier protein] + NADP+ <=> 3-Oxododecanoyl-[acp] + NADPH + H+ (R04964, EC 1.1.1.100). Catalysed by 3-oxoacyl-[acyl-carrier protein] reductase: fabG.
19. (3R)-3-Hydroxydodecanoyl-[acyl-carrier protein] => trans-Dodec-2-enoyl-[acp]. (3R)-3-Hydroxydodecanoyl-[acyl-carrier protein] <=> trans-Dodec-2-enoyl-[acp] + H2O (R04965, EC 4.2.1.59). Catalysed by 3-hydroxyacyl-[acyl-carrier-protein] dehydratase: fabZ.
20. trans-Dodec-2-enoyl-[acp] => Dodecanoyl-[acyl-carrier protein]. Dodecanoyl-[acyl-carrier protein] + NAD+ <=> trans-Dodec-2-enoyl-[acp] + NADH + H+ (R04724, EC 1.3.1.9). Catalysed by enoyl-[acyl-carrier protein] reductase I: fabI. Alternatively: Dodecanoyl-[acyl-carrier protein] + NADP+ <=> trans-Dodec-2-enoyl-[acp] + NADPH + H+ (R04725, EC 1.3.1.10). Catalysed by enoyl-[acyl-carrier protein] reductase I: fabI.
21. Dodecanoyl-[acyl-carrier protein] + Malonyl-[acyl-carrier protein] => 3-Oxotetradecanoyl-[acp]. Dodecanoyl-[acyl-carrier protein] + Malonyl-[acyl-carrier protein] <=> 3-Oxotetradecanoyl-[acp] + CO2 + Acyl-carrier protein (R04726, EC 2.3.1.179). Catalysed by 3-oxoacyl-[acyl-carrier-protein] synthase II: fabF.
22. 3-Oxotetradecanoyl-[acp] => (3R)-3-Hydroxytetradecanoyl-[acyl-carrier protein]. (3R)-3-Hydroxytetradecanoyl-[acyl-carrier protein] + NADP+ <=> 3-Oxotetradecanoyl-[acp] + NADPH + H+ (R04566, EC 1.1.1.100). Catalysed by 3-oxoacyl-[acyl-carrier protein] reductase: fabG.
23. (3R)-3-Hydroxytetradecanoyl-[acyl-carrier protein] => trans-Tetradec-2-enoyl-[acp]. (3R)-3-Hydroxytetradecanoyl-[acyl-carrier protein] <=> trans-Tetradec-2-enoyl-[acp] + H2O (R04568, EC 4.2.1.59). Catalysed by 3-hydroxyacyl-[acyl-carrier-protein] dehydratase: fabZ.
24. trans-Tetradec-2-enoyl-[acp] => Tetradecanoyl-[acp]. Tetradecanoyl-[acp] + NAD+ <=> trans-Tetradec-2-enoyl-[acp] + NADH + H+ (R04966, EC 1.3.1.9). Catalysed by enoyl-[acyl-carrier protein] reductase I: fabI. Alternatively: Tetradecanoyl-[acp] + NADP+ <=> trans-Tetradec-2-enoyl-[acp] + NADPH + H+ (R04967, EC 1.3.1.10). Catalysed by enoyl-[acyl-carrier protein] reductase I: fabI.
25. Tetradecanoyl-[acp] + Malonyl-[acyl-carrier protein] => 3-Oxohexadecanoyl-[acp]. Tetradecanoyl-[acp] + Malonyl-[acyl-carrier protein] <=> 3-Oxohexadecanoyl-[acp] + CO2 + Acyl-carrier protein (R04968, EC 2.3.1.179). Catalysed by 3-oxoacyl-[acyl-carrier-protein] synthase II: fabF.
26. 3-Oxohexadecanoyl-[acp] => (3R)-3-Hydroxypalmitoyl-[acyl-carrier protein]. (3R)-3-Hydroxypalmitoyl-[acyl-carrier protein] + NADP+ <=> 3-Oxohexadecanoyl-[acp] + NADPH + H+ (R04543, EC 1.1.1.100). Catalysed by 3-oxoacyl-[acyl-carrier protein] reductase: fabG.
27. (3R)-3-Hydroxypalmitoyl-[acyl-carrier protein] => trans-Hexadec-2-enoyl-[acp]. (3R)-3-Hydroxypalmitoyl-[acyl-carrier protein] <=> trans-Hexadec-2-enoyl-[acp] + H2O (R04544, EC 4.2.1.59). Catalysed by 3-hydroxyacyl-[acyl-carrier-protein] dehydratase: fabZ.
28. trans-Hexadec-2-enoyl-[acp] => Hexadecanoyl-[acp]. Hexadecanoyl-[acp] + NAD+ <=> trans-Hexadec-2-enoyl-[acp] + NADH + H+ (R04969, EC 1.3.1.9). Catalysed by enoyl-[acyl-carrier protein] reductase I: fabI. Alternatively: Hexadecanoyl-[acp] + NADP+ <=> trans-Hexadec-2-enoyl-[acp] + NADPH + H+ (R04970, EC 1.3.1.10). Catalysed by enoyl-[acyl-carrier protein] reductase I: fabI.

## Reaction sequence 2 (genes listed for only part of it)
1. Acetyl-CoA => Malonyl-CoA. ATP + Acetyl-CoA + HCO3- <=> ADP + Orthophosphate + Malonyl-CoA (R00742, EC 6.4.1.2). Catalysed by acetyl-CoA carboxylase, biotin carboxylase subunit: accC (CFT03427_1521); acetyl-CoA carboxylase carboxyl transferase subunit alpha: accA (CFT03427_1328); acetyl-CoA carboxylase carboxyl transferase subunit beta: accD (CFT03427_0258); acetyl-CoA carboxylase biotin carboxyl carrier protein: accB (CFT03427_1522).
2. Malonyl-CoA => Malonyl-[acyl-carrier protein]. Malonyl-CoA + Acyl-carrier protein <=> CoA + Malonyl-[acyl-carrier protein] (R01626, EC 2.3.1.39). Catalysed by [acyl-carrier-protein] S-malonyltransferase: fabD (CFT03427_1476).
3. From the substrate of step 1: Acetyl-CoA => Acetyl-[acyl-carrier protein]. Reaction R01624. No gene is listed for this step.
4. Acetyl-[acyl-carrier protein] + Malonyl-[acyl-carrier protein] => Acetoacetyl-[acp]. Reaction R04355 (fabF), as in step 1 of reaction sequence 1.
* Alternative to steps 3-4: Acetyl-CoA + Malonyl-[acyl-carrier protein] => Acetoacetyl-[acp]. Acetyl-CoA + Malonyl-[acyl-carrier protein] <=> Acetoacetyl-[acp] + CoA + CO2 (R10707, EC 2.3.1.180). Catalysed by 3-oxoacyl-[acyl-carrier-protein] synthase III: fabH (CFT03427_0244).

## Further reactions
* Hexadecanoic acid => Palmitoyl-CoA. ATP + Hexadecanoic acid + CoA <=> AMP + Palmitoyl-CoA + Diphosphate (R01280, EC 6.2.1.3). Catalysed by long-chain-fatty-acid---CoA ligase: CFT03427_1620.
* Hexadecanoyl-[acp] => 3-Oxostearoyl-[acp]. Hexadecanoyl-[acp] + Malonyl-[acyl-carrier protein] <=> 3-Oxostearoyl-[acp] + Acyl-carrier protein + CO2 (R07762, EC 2.3.1.179). Catalysed by 3-oxoacyl-[acyl-carrier-protein] synthase II: fabF.
* 3-Oxostearoyl-[acp] => (3R)-3-Hydroxyoctadecanoyl-[acyl-carrier protein]. 3-Oxostearoyl-[acp] + NADPH + H+ <=> (3R)-3-Hydroxyoctadecanoyl-[acyl-carrier protein] + NADP+ (R07763, EC 1.1.1.100). Catalysed by 3-oxoacyl-[acyl-carrier protein] reductase: fabG.
* (3R)-3-Hydroxyoctadecanoyl-[acyl-carrier protein] => (2E)-Octadecenoyl-[acp]. (3R)-3-Hydroxyoctadecanoyl-[acyl-carrier protein] <=> (2E)-Octadecenoyl-[acp] + H2O (R07764, EC 2.3.1.-, 4.2.1.-). Catalysed by 3-hydroxyacyl-[acyl-carrier-protein] dehydratase: fabZ.
* (2E)-Octadecenoyl-[acp] => Octadecanoyl-[acyl-carrier protein]. (2E)-Octadecenoyl-[acp] + NADH + H+ <=> Octadecanoyl-[acyl-carrier protein] + NAD+ (R07765, EC 1.3.1.9). Catalysed by enoyl-[acyl-carrier protein] reductase I: fabI.

The pathway described above: Fatty acid metabolism - Campylobacter fetus subsp. testudinum 03-427
KEGG pathway camp01212
Class: Pathway map

## Modules complete in this genome
* beta-Oxidation, acyl-CoA synthesis (M00086)
* Fatty acid biosynthesis, initiation (M00082)
* Fatty acid biosynthesis, elongation (M00083)
